One subsystem of Published model iCac802, a genome-scale metabolic model of Clostridium acetobutylicum ATCC 824: 142 reactions and 156 genes.
The model file names no subsystems; reactions are grouped by the subsystem or pathway that their identifiers have in BiGG, VMH, KEGG or MetaCyc, so a group may be only a fragment of its pathway.

reaction | equation | compartment | EC | gene rule | PMID
R0015 | H+ [extracellular] + K+ [extracellular] + Cd2+ [cytoplasm] <=> H+ [cytoplasm] + K+ [cytoplasm] + Cd2+ [extracellular] | several | - | CAC0087 or CAC2540 | -
R0050 | H2O [cytoplasm] + ATP [cytoplasm] + L-Glutamine [extracellular] => ADP [cytoplasm] + Phosphate [cytoplasm] + L-Glutamine [cytoplasm] + H+ [cytoplasm] | several | - | CAC0111 and CAC0112 and CAC0377 and CAC0378 and CAC0380 and CAC3618 and CAC3619 and CAC3620 | -
R0053 | Phosphoenolpyruvate [cytoplasm] + D-Mannitol [extracellular] <=> Pyruvate [cytoplasm] + D-mannitol-1-phosphate [cytoplasm] | several | - | CAC0154 and CAC0156 and CAC1820 and CAC3087 | -
R0073 | Phosphoenolpyruvate [cytoplasm] + D-Fructose [extracellular] <=> Pyruvate [cytoplasm] + D-fructose-1-phosphate [cytoplasm] | several | - | CAC0233 and CAC0234 and CAC1820 and CAC3087 | -
R0098 | Phosphoenolpyruvate [cytoplasm] + CELB [extracellular] <=> Pyruvate [cytoplasm] + cellobiose 6-phoshate [cytoplasm] | several | - | CAC0383 and CAC0384 and CAC0386 | -
R0116 | Phosphoenolpyruvate [cytoplasm] + Sucrose [extracellular] <=> Pyruvate [cytoplasm] + 6-Phosphosucrose [cytoplasm] | several | - | CAC0423 and CAC1820 and CAC3087 | -
R0447 | Phosphoenolpyruvate [cytoplasm] + N-Acetyl-D-glucosamine [extracellular] <=> Pyruvate [cytoplasm] + N-Acetyl-D-glucosamine 6-phosphate [cytoplasm] | several | - | CAC1353 and CAC1820 and CAC3087 | -
R0500 | Phosphoenolpyruvate [cytoplasm] + Salicin [extracellular] <=> Pyruvate [cytoplasm] + Salicin-6P [cytoplasm] | several | - | CAC1407 | -
R0501 | Phosphoenolpyruvate [cytoplasm] + Ursin [extracellular] <=> Pyruvate [cytoplasm] + Arbutin-6P [cytoplasm] | several | - | CAC1407 | -
R0665 | Phosphoenolpyruvate [cytoplasm] + Dulcose [extracellular] <=> Pyruvate [cytoplasm] + Galactitol 1-phosphate [cytoplasm] | several | - | CAC1820 and CAC3087 | -
R0667 | Phosphoenolpyruvate [cytoplasm] + GLUM [extracellular] <=> Pyruvate [cytoplasm] + D-Glucosamine phosphate [cytoplasm] | several | - | CAC1820 and CAC3087 | -
R0668 | Phosphoenolpyruvate [cytoplasm] + N-Acetyl-D-mannosamine [extracellular] <=> Pyruvate [cytoplasm] + N-Acetylmannosamine 6-phosphate [cytoplasm] | several | - | CAC1820 and CAC3087 | -
R0669 | Phosphoenolpyruvate [cytoplasm] + TRHL [extracellular] <=> Pyruvate [cytoplasm] + Trehalose 6-phosphate [cytoplasm] | several | - | CAC1820 and CAC3087 | -
R0670 | Phosphoenolpyruvate [cytoplasm] + Sorbitol [extracellular] <=> Pyruvate [cytoplasm] + Sorbitol 6-phosphate [cytoplasm] | several | - | CAC1820 and CAC3087 | -
R1120 | Phosphoenolpyruvate [cytoplasm] + LACT [extracellular] <=> Pyruvate [cytoplasm] + Lactose-6-phosphate [cytoplasm] | several | - | CAC2964 and CAC2965 | -
R1375 | Phosphoenolpyruvate [cytoplasm] + D-Mannose [extracellular] <=> Pyruvate [cytoplasm] + D-mannose-6-phosphate [cytoplasm] | several | - | CAP0066 and CAP0067 and CAP0068 and CAC1820 and CAC3087 | -
R0075 | H2O [cytoplasm] + ATP [cytoplasm] + Molybdate [extracellular] => ADP [cytoplasm] + Phosphate [cytoplasm] + H+ [cytoplasm] + Molybdate [cytoplasm] | several | - | CAC0252 and CAC0280 and CAC0281 | -
R0097 | H2O [cytoplasm] + ATP [cytoplasm] + CELB [extracellular] => ADP [cytoplasm] + Phosphate [cytoplasm] + H+ [cytoplasm] + CELB [cytoplasm] | several | - | CAC0383 and CAC0384 and CAC0386 | - Closed in the default model.
R0127 | Cl- [extracellular] <=> Cl- [cytoplasm] | several | - | CAC0442 | -
R0223 | NH3 [extracellular] <=> NH3 [cytoplasm] | several | - | CAC0682 | -
R0230 | H+ [extracellular] + Melibiose [extracellular] <=> H+ [cytoplasm] + Melibiose [cytoplasm] | several | - | CAC0694 | -
R0250 | H+ [cytoplasm] + Na+ [extracellular] <=> H+ [extracellular] + Na+ [cytoplasm] | several | - | CAC0744 | -
R0251 | 3 H+ [extracellular] + 2 Na+ [cytoplasm] => 3 H+ [cytoplasm] + 2 Na+ [extracellular] | several | - | CAC0744 and CAP0140 | - Closed in the default model.
R0254 | H2O [cytoplasm] + ATP [cytoplasm] + Ferrichrome [extracellular] => ADP [cytoplasm] + Phosphate [cytoplasm] + H+ [cytoplasm] + Ferrichrome [cytoplasm] | several | - | CAC0789 and CAC0790 and CAC0791 | -
R0269 | H2O [cytoplasm] + ATP [cytoplasm] + Spermidine [extracellular] => ADP [cytoplasm] + Phosphate [cytoplasm] + H+ [cytoplasm] + Spermidine [cytoplasm] | several | - | CAC0837 and CAC0838 and CAC0839 and CAC0840 | -
R0270 | H2O [cytoplasm] + ATP [cytoplasm] + Putrescine [extracellular] => ADP [cytoplasm] + Phosphate [cytoplasm] + H+ [cytoplasm] + Putrescine [cytoplasm] | several | - | CAC0837 and CAC0838 and CAC0839 and CAC0840 | -
R0273 | H+ [extracellular] + XAN [extracellular] => H+ [cytoplasm] + XAN [cytoplasm] | several | - | CAC0872 and CAC2772 and CAC2820 | -
R0275 | H2O [cytoplasm] + ATP [cytoplasm] + L-Cysteine [extracellular] => ADP [cytoplasm] + Phosphate [cytoplasm] + H+ [cytoplasm] + L-Cysteine [cytoplasm] | several | - | CAC0880 | -
R0353 | H2O [cytoplasm] + ATP [cytoplasm] + L-Methionine S-oxide [extracellular] => ADP [cytoplasm] + Phosphate [cytoplasm] + H+ [cytoplasm] + L-Methionine S-oxide [cytoplasm] | several | - | CAC0984 and CAC0985 and CAC0986 | -
R0354 | H2O [cytoplasm] + ATP [cytoplasm] + L-methionine R-oxide [extracellular] => ADP [cytoplasm] + Phosphate [cytoplasm] + H+ [cytoplasm] + L-methionine R-oxide [cytoplasm] | several | - | CAC0984 and CAC0985 and CAC0986 | -
R0355 | H2O [cytoplasm] + ATP [cytoplasm] + D-Methionine [extracellular] => ADP [cytoplasm] + Phosphate [cytoplasm] + H+ [cytoplasm] + D-Methionine [cytoplasm] | several | - | CAC0984 and CAC0985 and CAC0986 | -
R0356 | H2O [cytoplasm] + ATP [cytoplasm] + L-Methionine [extracellular] => ADP [cytoplasm] + Phosphate [cytoplasm] + L-Methionine [cytoplasm] + H+ [cytoplasm] | several | - | CAC0984 and CAC0985 and CAC0986 | -
R0378 | H2O [cytoplasm] + ATP [cytoplasm] + Fe2+ [extracellular] => ADP [cytoplasm] + Phosphate [cytoplasm] + H+ [cytoplasm] + Fe2+ [cytoplasm] | several | - | CAC1031 or CAC0448 | -
R0423 | Glycerol [cytoplasm] <=> Glycerol [extracellular] | several | - | CAC1319 or CAC0770 | -
R0431 | H+ [extracellular] + Galactose [extracellular] <=> H+ [cytoplasm] + Galactose [cytoplasm] | several | - | CAC1339 or CAC1345 | -
R0432 | H+ [extracellular] + L-Arabinose [extracellular] <=> H+ [cytoplasm] + L-Arabinose [cytoplasm] | several | - | CAC1339 or CAC1345 | -
R0433 | H+ [extracellular] + Xylose [extracellular] <=> H+ [cytoplasm] + Xylose [cytoplasm] | several | - | CAC1339 or CAC1345 or CAC3422 or CAC3451 | -
R0448 | H2O [cytoplasm] + ATP [cytoplasm] + BIOT [extracellular] => ADP [cytoplasm] + Phosphate [cytoplasm] + H+ [cytoplasm] + BIOT [cytoplasm] | several | - | CAC1360 or CAC3456 or CAC0211 | -
R0508 | H2O [cytoplasm] + ATP [cytoplasm] + D-Ribose [extracellular] => ADP [cytoplasm] + Phosphate [cytoplasm] + H+ [cytoplasm] + D-Ribose [cytoplasm] | several | - | CAC1453 | -
R0514 | L-Serine [extracellular] + H+ [extracellular] <=> L-Serine [cytoplasm] + H+ [cytoplasm] | several | - | CAC1472 or CAC0727 | -
R0515 | Glycine [extracellular] + H+ [extracellular] <=> Glycine [cytoplasm] + H+ [cytoplasm] | several | - | CAC1472 or CAC0727 | -
R0516 | H+ [extracellular] + D-Serine [extracellular] <=> H+ [cytoplasm] + D-Serine [cytoplasm] | several | - | CAC1472 or CAC0727 | -
R0517 | H+ [extracellular] + D-Alanine [extracellular] <=> H+ [cytoplasm] + D-Alanine [cytoplasm] | several | - | CAC1472 or CAC0727 | -
R0518 | H2O [cytoplasm] + ATP [cytoplasm] + Glycine [extracellular] => ADP [cytoplasm] + Phosphate [cytoplasm] + Glycine [cytoplasm] + H+ [cytoplasm] | several | - | CAC1473 and CAC1474 and CAC1475 and CAC1476 | - Closed in the default model.
R0526 | Formate [extracellular] + H+ [cytoplasm] => Formate [cytoplasm] + H+ [extracellular] | several | - | CAC1512 | -
R0528 | H+ [extracellular] + Nitrite [extracellular] <=> H+ [cytoplasm] + Nitrite [cytoplasm] | several | - | CAC1512 | -
R0549 | L-Malate [extracellular] + Na+ [extracellular] => L-Malate [cytoplasm] + Na+ [cytoplasm] | several | - | CAC1590 | - Closed in the default model.
R0551 | H+ [extracellular] + L-Malate [extracellular] => H+ [cytoplasm] + L-Malate [cytoplasm] | several | - | CAC1590 | - Closed in the default model.
R0559 | H+ [extracellular] + L-Isoleucine [extracellular] <=> H+ [cytoplasm] + L-Isoleucine [cytoplasm] | several | - | CAC1610 | -
R0560 | H+ [extracellular] + L-Valine [extracellular] <=> H+ [cytoplasm] + L-Valine [cytoplasm] | several | - | CAC1610 | -
R0561 | H+ [extracellular] + L-Leucine [extracellular] <=> H+ [cytoplasm] + L-Leucine [cytoplasm] | several | - | CAC1610 | -
R0574 | H2O [cytoplasm] + ATP [cytoplasm] + Phosphate [extracellular] => ADP [cytoplasm] + 2 Phosphate [cytoplasm] + H+ [cytoplasm] | several | - | CAC1705 and CAC1706 and CAC1708 and CAC1707 | - Closed in the default model.
R0623 | L-Glutamate [extracellular] + H+ [extracellular] <=> L-Glutamate [cytoplasm] + H+ [cytoplasm] | several | - | CAC1783 | -
R0624 | L-Glutamate [extracellular] + Na+ [extracellular] => L-Glutamate [cytoplasm] + Na+ [cytoplasm] | several | - | CAC1783 | - Closed in the default model.
R0666 | Phosphoenolpyruvate [cytoplasm] + D-Fructose [extracellular] => Pyruvate [cytoplasm] + D-fructose-6-phosphate [cytoplasm] | several | - | CAC1820 and CAC3087 | - Closed in the default model.
R0690 | Mg [extracellular] => Mg [cytoplasm] | several | - | CAC1852 | -
R0691 | Co2+ [extracellular] => Co2+ [cytoplasm] | several | - | CAC1852 | -
R0799 | H+ [extracellular] + Uracil [extracellular] <=> H+ [cytoplasm] + Uracil [cytoplasm] | several | - | CAC2112 | -
R0843 | H+ [extracellular] + L-Threonine [cytoplasm] => H+ [cytoplasm] + L-Threonine [extracellular] | several | - | CAC2265 | -
R0864 | H2O [cytoplasm] + ATP [cytoplasm] + met-L-ala-L [extracellular] => ADP [cytoplasm] + Phosphate [cytoplasm] + H+ [cytoplasm] + met-L-ala-L [cytoplasm] | several | - | (CAC2374 and CAC2375 and CAC2377) or CAC3179 or CAC3182 or (CAC0176 and CAC0178 and CAC0179 and CAC0180) or (CAC3628 and CAC3629 and CAC3630 and CAC3631 and CAC3632 and CAC3634 and CAC3635 and CAC3636 and CAC3637 and CAC3638) or (CAC3641 and CAC3642 and CAC3643 and CAC3644) | -
R0865 | H2O [cytoplasm] + ATP [cytoplasm] + gly-asp-L [extracellular] => ADP [cytoplasm] + Phosphate [cytoplasm] + H+ [cytoplasm] + gly-asp-L [cytoplasm] | several | - | (CAC2374 and CAC2375 and CAC2377) or CAC3179 or CAC3182 or (CAC0176 and CAC0178 and CAC0179 and CAC0180) or (CAC3628 and CAC3629 and CAC3630 and CAC3631 and CAC3632 and CAC3634 and CAC3635 and CAC3636 and CAC3637 and CAC3638) or (CAC3641 and CAC3642 and CAC3643 and CAC3644) | -
R0866 | H2O [cytoplasm] + ATP [cytoplasm] + Ala-Leu [extracellular] => ADP [cytoplasm] + Phosphate [cytoplasm] + H+ [cytoplasm] + Ala-Leu [cytoplasm] | several | - | (CAC2374 and CAC2375 and CAC2377) or CAC3179 or CAC3182 or (CAC0176 and CAC0178 and CAC0179 and CAC0180) or (CAC3628 and CAC3629 and CAC3630 and CAC3631 and CAC3632 and CAC3634 and CAC3635 and CAC3636 and CAC3637 and CAC3638) or (CAC3641 and CAC3642 and CAC3643 and CAC3644) | -
R0867 | H2O [cytoplasm] + ATP [cytoplasm] + Gly-Cys [extracellular] => ADP [cytoplasm] + Phosphate [cytoplasm] + H+ [cytoplasm] + Gly-Cys [cytoplasm] | several | - | (CAC2374 and CAC2375 and CAC2377) or CAC3179 or CAC3182 or (CAC0176 and CAC0178 and CAC0179 and CAC0180) or (CAC3628 and CAC3629 and CAC3630 and CAC3631 and CAC3632 and CAC3634 and CAC3635 and CAC3636 and CAC3637 and CAC3638) or (CAC3641 and CAC3642 and CAC3643 and CAC3644) | -
R0868 | H2O [cytoplasm] + ATP [cytoplasm] + L-alanylglycine [extracellular] => ADP [cytoplasm] + Phosphate [cytoplasm] + H+ [cytoplasm] + L-alanylglycine [cytoplasm] | several | - | (CAC2374 and CAC2375 and CAC2377) or CAC3179 or CAC3182 or (CAC0176 and CAC0178 and CAC0179 and CAC0180) or (CAC3628 and CAC3629 and CAC3630 and CAC3631 and CAC3632 and CAC3634 and CAC3635 and CAC3636 and CAC3637 and CAC3638) or (CAC3641 and CAC3642 and CAC3643 and CAC3644) | -
R0869 | H2O [cytoplasm] + ATP [cytoplasm] + Gly-Met [extracellular] => ADP [cytoplasm] + Phosphate [cytoplasm] + H+ [cytoplasm] + Gly-Met [cytoplasm] | several | - | (CAC2374 and CAC2375 and CAC2377) or CAC3179 or CAC3182 or (CAC0176 and CAC0178 and CAC0179 and CAC0180) or (CAC3628 and CAC3629 and CAC3630 and CAC3631 and CAC3632 and CAC3634 and CAC3635 and CAC3636 and CAC3637 and CAC3638) or (CAC3641 and CAC3642 and CAC3643 and CAC3644) | -
R0870 | H2O [cytoplasm] + ATP [cytoplasm] + Gly-Tyr [extracellular] => ADP [cytoplasm] + Phosphate [cytoplasm] + H+ [cytoplasm] + Gly-Tyr [cytoplasm] | several | - | (CAC2374 and CAC2375 and CAC2377) or CAC3179 or CAC3182 or (CAC0176 and CAC0178 and CAC0179 and CAC0180) or (CAC3628 and CAC3629 and CAC3630 and CAC3631 and CAC3632 and CAC3634 and CAC3635 and CAC3636 and CAC3637 and CAC3638) or (CAC3641 and CAC3642 and CAC3643 and CAC3644) | -
R0871 | H2O [cytoplasm] + ATP [cytoplasm] + Ala-His [extracellular] => ADP [cytoplasm] + Phosphate [cytoplasm] + H+ [cytoplasm] + Ala-His [cytoplasm] | several | - | (CAC2374 and CAC2375 and CAC2377) or CAC3179 or CAC3182 or (CAC0176 and CAC0178 and CAC0179 and CAC0180) or (CAC3628 and CAC3629 and CAC3630 and CAC3631 and CAC3632 and CAC3634 and CAC3635 and CAC3636 and CAC3637 and CAC3638) or (CAC3641 and CAC3642 and CAC3643 and CAC3644) | -
R0872 | H2O [cytoplasm] + ATP [cytoplasm] + gly-glu-L [extracellular] => ADP [cytoplasm] + Phosphate [cytoplasm] + H+ [cytoplasm] + gly-glu-L [cytoplasm] | several | - | (CAC2374 and CAC2375 and CAC2377) or CAC3179 or CAC3182 or (CAC0176 and CAC0178 and CAC0179 and CAC0180) or (CAC3628 and CAC3629 and CAC3630 and CAC3631 and CAC3632 and CAC3634 and CAC3635 and CAC3636 and CAC3637 and CAC3638) or (CAC3641 and CAC3642 and CAC3643 and CAC3644) | -
R0873 | H2O [cytoplasm] + ATP [cytoplasm] + Gly-Leu [extracellular] => ADP [cytoplasm] + Phosphate [cytoplasm] + H+ [cytoplasm] + Gly-Leu [cytoplasm] | several | - | (CAC2374 and CAC2375 and CAC2377) or CAC3179 or CAC3182 or (CAC0176 and CAC0178 and CAC0179 and CAC0180) or (CAC3628 and CAC3629 and CAC3630 and CAC3631 and CAC3632 and CAC3634 and CAC3635 and CAC3636 and CAC3637 and CAC3638) or (CAC3641 and CAC3642 and CAC3643 and CAC3644) | -
R0874 | H2O [cytoplasm] + ATP [cytoplasm] + ala-L-asp-L [extracellular] => ADP [cytoplasm] + Phosphate [cytoplasm] + H+ [cytoplasm] + ala-L-asp-L [cytoplasm] | several | - | (CAC2374 and CAC2375 and CAC2377) or CAC3179 or CAC3182 or (CAC0176 and CAC0178 and CAC0179 and CAC0180) or (CAC3628 and CAC3629 and CAC3630 and CAC3631 and CAC3632 and CAC3634 and CAC3635 and CAC3636 and CAC3637 and CAC3638) or (CAC3641 and CAC3642 and CAC3643 and CAC3644) | -
R0875 | H2O [cytoplasm] + ATP [cytoplasm] + Cys-Gly [extracellular] => ADP [cytoplasm] + Phosphate [cytoplasm] + H+ [cytoplasm] + Cys-Gly [cytoplasm] | several | - | (CAC2374 and CAC2375 and CAC2377) or CAC3179 or CAC3182 or (CAC0176 and CAC0178 and CAC0179 and CAC0180) or (CAC3628 and CAC3629 and CAC3630 and CAC3631 and CAC3632 and CAC3634 and CAC3635 and CAC3636 and CAC3637 and CAC3638) or (CAC3641 and CAC3642 and CAC3643 and CAC3644) | -
R0876 | H2O [cytoplasm] + ATP [cytoplasm] + Gly-Phe [extracellular] => ADP [cytoplasm] + Phosphate [cytoplasm] + H+ [cytoplasm] + Gly-Phe [cytoplasm] | several | - | (CAC2374 and CAC2375 and CAC2377) or CAC3179 or CAC3182 or (CAC0176 and CAC0178 and CAC0179 and CAC0180) or (CAC3628 and CAC3629 and CAC3630 and CAC3631 and CAC3632 and CAC3634 and CAC3635 and CAC3636 and CAC3637 and CAC3638) or (CAC3641 and CAC3642 and CAC3643 and CAC3644) | -
R0877 | H2O [cytoplasm] + ATP [cytoplasm] + ala-L-Thr-L [extracellular] => ADP [cytoplasm] + Phosphate [cytoplasm] + H+ [cytoplasm] + ala-L-Thr-L [cytoplasm] | several | - | (CAC2374 and CAC2375 and CAC2377) or CAC3179 or CAC3182 or (CAC0176 and CAC0178 and CAC0179 and CAC0180) or (CAC3628 and CAC3629 and CAC3630 and CAC3631 and CAC3632 and CAC3634 and CAC3635 and CAC3636 and CAC3637 and CAC3638) or (CAC3641 and CAC3642 and CAC3643 and CAC3644) | -
R0878 | H2O [cytoplasm] + ATP [cytoplasm] + ala-L-glu-L [extracellular] => ADP [cytoplasm] + Phosphate [cytoplasm] + H+ [cytoplasm] + ala-L-glu-L [cytoplasm] | several | - | (CAC2374 and CAC2375 and CAC2377) or CAC3179 or CAC3182 or (CAC0176 and CAC0178 and CAC0179 and CAC0180) or (CAC3628 and CAC3629 and CAC3630 and CAC3631 and CAC3632 and CAC3634 and CAC3635 and CAC3636 and CAC3637 and CAC3638) or (CAC3641 and CAC3642 and CAC3643 and CAC3644) | -
R0879 | H2O [cytoplasm] + ATP [cytoplasm] + Gly-Gln [extracellular] => ADP [cytoplasm] + Phosphate [cytoplasm] + H+ [cytoplasm] + Gly-Gln [cytoplasm] | several | - | (CAC2374 and CAC2375 and CAC2377) or CAC3179 or CAC3182 or (CAC0176 and CAC0178 and CAC0179 and CAC0180) or (CAC3628 and CAC3629 and CAC3630 and CAC3631 and CAC3632 and CAC3634 and CAC3635 and CAC3636 and CAC3637 and CAC3638) or (CAC3641 and CAC3642 and CAC3643 and CAC3644) | -
R0880 | H2O [cytoplasm] + ATP [cytoplasm] + gly-pro-L [extracellular] => ADP [cytoplasm] + Phosphate [cytoplasm] + H+ [cytoplasm] + gly-pro-L [cytoplasm] | several | - | (CAC2374 and CAC2375 and CAC2377) or CAC3179 or CAC3182 or (CAC0176 and CAC0178 and CAC0179 and CAC0180) or (CAC3628 and CAC3629 and CAC3630 and CAC3631 and CAC3632 and CAC3634 and CAC3635 and CAC3636 and CAC3637 and CAC3638) or (CAC3641 and CAC3642 and CAC3643 and CAC3644) | -
R0881 | H2O [cytoplasm] + ATP [cytoplasm] + gly-asn-L [extracellular] => ADP [cytoplasm] + Phosphate [cytoplasm] + H+ [cytoplasm] + gly-asn-L [cytoplasm] | several | - | (CAC2374 and CAC2375 and CAC2377) or CAC3179 or CAC3182 or (CAC0176 and CAC0178 and CAC0179 and CAC0180) or (CAC3628 and CAC3629 and CAC3630 and CAC3631 and CAC3632 and CAC3634 and CAC3635 and CAC3636 and CAC3637 and CAC3638) or (CAC3641 and CAC3642 and CAC3643 and CAC3644) | -
R0882 | H2O [cytoplasm] + ATP [cytoplasm] + Ala-Gln [extracellular] => ADP [cytoplasm] + Phosphate [cytoplasm] + H+ [cytoplasm] + Ala-Gln [cytoplasm] | several | - | (CAC2374 and CAC2375 and CAC2377) or CAC3179 or CAC3182 or (CAC0176 and CAC0178 and CAC0179 and CAC0180) or (CAC3628 and CAC3629 and CAC3630 and CAC3631 and CAC3632 and CAC3634 and CAC3635 and CAC3636 and CAC3637 and CAC3638) or (CAC3641 and CAC3642 and CAC3643 and CAC3644) | -
R0920 | H2O [cytoplasm] + ATP [cytoplasm] + Vitamin B12 [extracellular] => ADP [cytoplasm] + Phosphate [cytoplasm] + H+ [cytoplasm] + Vitamin B12 [cytoplasm] | several | - | CAC2441 and CAC2442 and CAC2443 | -
R0921 | H2O [cytoplasm] + ATP [cytoplasm] + Cbl [extracellular] => ADP [cytoplasm] + Phosphate [cytoplasm] + H+ [cytoplasm] + Cbl [cytoplasm] | several | - | CAC2441 and CAC2442 and CAC2443 | -
R0922 | H2O [cytoplasm] + ATP [cytoplasm] + Vitamin B12r [extracellular] => ADP [cytoplasm] + Phosphate [cytoplasm] + H+ [cytoplasm] + Vitamin B12r [cytoplasm] | several | - | CAC2441 and CAC2442 and CAC2443 | -
R1022 | H+ [extracellular] + Aminoethanol [extracellular] => H+ [cytoplasm] + Aminoethanol [cytoplasm] | several | - | CAC2719 | -
R1027 | H+ [extracellular] + HYXN [extracellular] <=> H+ [cytoplasm] + HYXN [cytoplasm] | several | - | CAC2772 or CAC2820 | -
R1034 | H+ [extracellular] + Riboflavin [extracellular] <=> H+ [cytoplasm] + Riboflavin [cytoplasm] | several | - | CAC2841 | -
R1038 | H2O [cytoplasm] + ATP [cytoplasm] + BET [extracellular] => ADP [cytoplasm] + Phosphate [cytoplasm] + H+ [cytoplasm] + BET [cytoplasm] | several | - | CAC2849 | -
R1039 | H2O [cytoplasm] + ATP [cytoplasm] + L-Proline [extracellular] => ADP [cytoplasm] + Phosphate [cytoplasm] + H+ [cytoplasm] + L-Proline [cytoplasm] | several | - | CAC2849 | -
R1044 | ADP [cytoplasm] + Phosphate [cytoplasm] + 3 H+ [extracellular] => H2O [cytoplasm] + ATP [cytoplasm] + 2 H+ [cytoplasm] | several | - | CAC2864 and CAC2865 and CAC2866 and CAC2867 and CAC2868 and CAC2869 and CAC2870 and CAC2871 | - Closed in the default model.
R1045 | ADP [cytoplasm] + Phosphate [cytoplasm] + 4 H+ [extracellular] <=> H2O [cytoplasm] + ATP [cytoplasm] + 3 H+ [cytoplasm] | several | - | CAC2864 and CAC2865 and CAC2866 and CAC2867 and CAC2868 and CAC2869 and CAC2870 and CAC2871 | -
R1154 | Phosphate [extracellular] + Na+ [extracellular] => Phosphate [cytoplasm] + Na+ [cytoplasm] | several | - | CAC3093 | - Closed in the default model.
R1156 | Phosphate [cytoplasm] + H+ [cytoplasm] <=> Phosphate [extracellular] + H+ [extracellular] | several | - | CAC3093 | -
R1228 | H2O [cytoplasm] + ATP [cytoplasm] + Glycerol-3-phosphate [extracellular] => ADP [cytoplasm] + Phosphate [cytoplasm] + H+ [cytoplasm] + Glycerol-3-phosphate [cytoplasm] | several | - | CAC3237 or (CAC0427 and CAC0428 and CAC0429) | -
R1259 | Mn2+ [extracellular] + H+ [extracellular] => Mn2+ [cytoplasm] + H+ [cytoplasm] | several | - | CAC3329 or CAP0063 or CAC0628 or CAC0685 | -
R1275 | Phosphoenolpyruvate [cytoplasm] + Maltose [extracellular] => Pyruvate [cytoplasm] + maltose-6-phosphate [cytoplasm] | several | - | (CAC3425 and CAC1820 and CAC3087) or (CAC0532 and CAC1820 and CAC3087) | -
R1276 | D-Glucose [extracellular] + Phosphoenolpyruvate [cytoplasm] => Pyruvate [cytoplasm] + D-glucose-6-phosphate [cytoplasm] | several | - | (CAC3425 and CAC3427 and CAC1820 and CAC3087) or (CAC0532 and CAC1820 and CAC3087) or CAC0570 or CAC1354 | -
R1283 | ADP [cytoplasm] + Phosphate [cytoplasm] + H+ [cytoplasm] + Na+ [extracellular] => H2O [cytoplasm] + ATP [cytoplasm] + Na+ [cytoplasm] | several | - | CAC3550 and CAC3551 | - Closed in the default model.
R1333 | H+ [extracellular] + L-Idonate [extracellular] <=> H+ [cytoplasm] + L-Idonate [cytoplasm] | several | - | CAC3605 | -
R1334 | H+ [extracellular] + GLCN [extracellular] <=> H+ [cytoplasm] + GLCN [cytoplasm] | several | - | CAC3605 | -
R1335 | L-Tryptophan [extracellular] + H+ [extracellular] <=> L-Tryptophan [cytoplasm] + H+ [cytoplasm] | several | - | CAC3617 | -
R1345 | Spermine [extracellular] => Spermine [cytoplasm] | several | - | CAC3654 | -
R1351 | H2O [cytoplasm] + ATP [cytoplasm] + L-Arabinose [extracellular] => ADP [cytoplasm] + Phosphate [cytoplasm] + H+ [cytoplasm] + L-Arabinose [cytoplasm] | several | - | CAC3670 and CAC3671 and CAC3672 | - Closed in the default model.
R1352 | H2O [cytoplasm] + ATP [cytoplasm] + Maltose [extracellular] => ADP [cytoplasm] + Phosphate [cytoplasm] + H+ [cytoplasm] + Maltose [cytoplasm] | several | - | CAC3670 and CAC3671 and CAC3672 | -
R1353 | H2O [cytoplasm] + ATP [cytoplasm] + K+ [extracellular] => ADP [cytoplasm] + Phosphate [cytoplasm] + H+ [cytoplasm] + K+ [cytoplasm] | several | - | CAC3680 and CAC3681 and CAC3682 | - Closed in the default model.
R1354 | K+ [extracellular] => K+ [cytoplasm] | several | - | CAC3726 | - Closed in the default model.
R1423 | Butyrate [extracellular] + Acetoacetyl-CoA [cytoplasm] => Butyryl-CoA [cytoplasm] + Acetoacetate [cytoplasm] | several | - | CAP0163 and CAP0164 | - Closed in the default model.
R1475 | H2O [cytoplasm] + ATP [cytoplasm] + D-Glucose [extracellular] => ADP [cytoplasm] + Phosphate [cytoplasm] + D-Glucose [cytoplasm] + H+ [cytoplasm] | several | - | - | -
R1476 | H2O [cytoplasm] + ATP [cytoplasm] + Sulfate [extracellular] => ADP [cytoplasm] + Phosphate [cytoplasm] + Sulfate [cytoplasm] + H+ [cytoplasm] | several | - | - | - Closed in the default model.
R1646 | Sulfate [extracellular] + H+ [extracellular] <=> Sulfate [cytoplasm] + H+ [cytoplasm] | several | - | - | -
R1477 | H2O [cytoplasm] + ATP [cytoplasm] + Ca2+ [extracellular] => ADP [cytoplasm] + Phosphate [cytoplasm] + Ca2+ [cytoplasm] + H+ [cytoplasm] | several | - | - | -
R1479 | H2O [cytoplasm] + ATP [cytoplasm] + Mg [extracellular] => ADP [cytoplasm] + Phosphate [cytoplasm] + H+ [cytoplasm] + Mg [cytoplasm] | several | - | - | -
R1480 | H2O [cytoplasm] + ATP [cytoplasm] + ACTN [cytoplasm] => ADP [cytoplasm] + Phosphate [cytoplasm] + H+ [cytoplasm] + ACTN [extracellular] | several | - | - | -
R1481 | H2O [cytoplasm] + ATP [cytoplasm] + fe3 [extracellular] => ADP [cytoplasm] + Phosphate [cytoplasm] + H+ [cytoplasm] + fe3 [cytoplasm] | several | - | - | -
R1527 | H2O [cytoplasm] <=> H2O [extracellular] | several | - | - | -
R1589 | O2 [extracellular] <=> O2 [cytoplasm] | several | - | - | -
R1605 | CO2 [extracellular] <=> CO2 [cytoplasm] | several | - | - | -
R1608 | NH3 [extracellular] + H+ [cytoplasm] => NH3 [cytoplasm] + H+ [extracellular] | several | - | - | - Closed in the default model.
R1635 | D-Glucose [extracellular] + H+ [extracellular] => D-Glucose [cytoplasm] + H+ [cytoplasm] | several | - | - | -
R1637 | Acetate [extracellular] + H+ [extracellular] <=> Acetate [cytoplasm] + H+ [cytoplasm] | several | - | - | -
R1640 | Succinate [cytoplasm] + H+ [cytoplasm] => Succinate [extracellular] + H+ [extracellular] | several | - | - | -
R1671 | H+ [extracellular] + BIOT [extracellular] => H+ [cytoplasm] + BIOT [cytoplasm] | several | - | - | -
R1672 | H+ [extracellular] + L-Lactate [extracellular] <=> H+ [cytoplasm] + L-Lactate [cytoplasm] | several | - | - | -
R1673 | H+ [extracellular] + K+ [extracellular] <=> H+ [cytoplasm] + K+ [cytoplasm] | several | - | - | -
R1674 | H+ [extracellular] + Butyrate [extracellular] <=> H+ [cytoplasm] + Butyrate [cytoplasm] | several | - | - | -
R1675 | H+ [extracellular] + Thiamin [extracellular] => H+ [cytoplasm] + Thiamin [cytoplasm] | several | - | - | -
R1676 | H+ [extracellular] + ABEE [extracellular] => H+ [cytoplasm] + ABEE [cytoplasm] | several | - | - | -
R1679 | Urea [extracellular] <=> Urea [cytoplasm] | several | - | - | -
R1698 | H+ [cytoplasm] + Acetone [cytoplasm] => H+ [extracellular] + Acetone [extracellular] | several | - | - | -
R1708 | H+ [cytoplasm] + Ethanol [cytoplasm] <=> H+ [extracellular] + Ethanol [extracellular] | several | - | - | -
R1710 | N2 [extracellular] <=> N2 [cytoplasm] | several | - | - | -
R1735 | H+ [cytoplasm] + n-Butanol [cytoplasm] => H+ [extracellular] + n-Butanol [extracellular] | several | - | - | -
R1737 | trdrd [extracellular] => trdrd [cytoplasm] | several | - | - | -
R1741 | Reducedferredoxin [extracellular] => Reducedferredoxin [cytoplasm] | several | - | - | -
R1742 | H2 [extracellular] <=> H2 [cytoplasm] | several | - | - | -
R0014 | Zn2+ [cytoplasm] + H+ [extracellular] + K+ [extracellular] => Zn2+ [extracellular] + H+ [cytoplasm] + K+ [cytoplasm] | several | - | CAC0087 or CAC2540 | - Closed in the default model.
R0552 | H2O [cytoplasm] + ATP [cytoplasm] + Zn2+ [extracellular] => ADP [cytoplasm] + Phosphate [cytoplasm] + Zn2+ [cytoplasm] + H+ [cytoplasm] | several | - | CAC1593 and CAC2877 and CAC2878 | -
R0183 | H2O [cytoplasm] + ATP [cytoplasm] + Nitrate [extracellular] => ADP [cytoplasm] + Phosphate [cytoplasm] + H+ [cytoplasm] + Nitrate [cytoplasm] | several | - | CAC0618 and CAC0619 and CAC0620 and CAC1399 and CAC1400 and CAC1401 | - Closed in the default model.
R0527 | H+ [extracellular] + Nitrate [cytoplasm] => H+ [cytoplasm] + Nitrate [extracellular] | several | - | CAC1512 | -
R0547 | 2-Oxoglutarate [cytoplasm] + Na+ [cytoplasm] => 2-Oxoglutarate [extracellular] + Na+ [extracellular] | several | - | CAC1590 | - Closed in the default model.
R0550 | 2-Oxoglutarate [extracellular] + H+ [extracellular] <=> 2-Oxoglutarate [cytoplasm] + H+ [cytoplasm] | several | - | CAC1590 | -
R0932 | L-Lysine [cytoplasm] + H+ [extracellular] <=> L-Lysine [extracellular] + H+ [cytoplasm] | several | - | CAC2593 | -
R1185 | L-Lysine [extracellular] + H+ [extracellular] => L-Lysine [cytoplasm] + H+ [cytoplasm] | several | - | CAC3164 and CAC3347 | - Closed in the default model.
R1346 | H2O [cytoplasm] + ATP [cytoplasm] + Cu2+ [extracellular] => ADP [cytoplasm] + Phosphate [cytoplasm] + Cu2+ [cytoplasm] + H+ [cytoplasm] | several | - | CAC3655 | -
R1347 | H2O [cytoplasm] + ATP [cytoplasm] + Cu2+ [cytoplasm] => ADP [cytoplasm] + Phosphate [cytoplasm] + Cu2+ [extracellular] + H+ [cytoplasm] | several | - | CAC3655 | - Closed in the default model.

Genes: CAC0087, CAC2540, CAC0111, CAC0112, CAC0377, CAC0378, CAC0380, CAC3618, CAC3619, CAC3620, CAC0154, CAC0156, CAC1820, CAC3087, CAC0233, CAC0234, CAC0252, CAC0280, CAC0281, CAC0383, CAC0384, CAC0386, CAC0423, CAC0442, CAC0618, CAC0619, CAC0620, CAC1399, CAC1400, CAC1401, CAC0682, CAC0694, CAC0744, CAP0140, CAC0789, CAC0790, CAC0791, CAC0837, CAC0838, CAC0839, CAC0840, CAC0872, CAC2772, CAC2820, CAC0880, CAC0984, CAC0985, CAC0986, CAC1031, CAC0448, CAC1319, CAC0770, CAC1339, CAC1345, CAC3422, CAC3451, CAC1353, CAC1360, CAC3456, CAC0211, CAC1407, CAC1453, CAC1472, CAC0727, CAC1473, CAC1474, CAC1475, CAC1476, CAC1512, CAC1590, CAC1593, CAC2877, CAC2878, CAC1610, CAC1705, CAC1706, CAC1708, CAC1707, CAC1783, CAC1852, CAC2112, CAC2265, CAC2374, CAC2375, CAC2377, CAC3179, CAC3182, CAC0176, CAC0178, CAC0179, CAC0180, CAC3628, CAC3629, CAC3630, CAC3631, CAC3632, CAC3634, CAC3635, CAC3636, CAC3637, CAC3638, CAC3641, CAC3642, CAC3643, CAC3644, CAC2441, CAC2442, CAC2443, CAC2593, CAC2719, CAC2841, CAC2849, CAC2864, CAC2865, CAC2866, CAC2867, CAC2868, CAC2869, CAC2870, CAC2871, CAC2964, CAC2965, CAC3093, CAC3164, CAC3347, CAC3237, CAC0427, CAC0428, CAC0429, CAC3329, CAP0063, CAC0628, CAC0685, CAC3425, CAC0532, CAC3427, CAC0570, CAC1354, CAC3550, CAC3551, CAC3605, CAC3617, CAC3654, CAC3655, CAC3670, CAC3671, CAC3672, CAC3680, CAC3681, CAC3682, CAC3726, CAP0066, CAP0067, CAP0068, CAP0163, CAP0164

Subsystem: Transport